Inorganic Ion Transport and Metabolism in an organism or community that the file does not name
Subsystem of AP014655.1 (sDiegoMart/coralme), a genome-scale metabolic model of an organism or community that the file does not name. It holds 29 reactions and 27 genes.
The model file names no subsystems; reactions are grouped by the subsystem or pathway that their identifiers have in BiGG, VMH, KEGG or MetaCyc, so a group may be only a fragment of its pathway.

reaction | equation | compartment | EC | gene rule | PMID
Cadmium (+2) transport in via permease (no H+) | Cadmium [periplasm] → Cadmium [cytosol] | several | - | - | -
Cobalt transport in via permease (no H+) | Co2+ [periplasm] → Co2+ [cytosol] | several | - | G_PA14_12300 [MT1_0963] | -
Cuprous Oxidase (Cu+1) | 4 H+ + O2 + 4 Cu+ → 2 H2O + 4 Cu2+ | periplasm | 1.16.3.- | G_PA14_37790 [MT1_0381] and G_PA14_37810 [MT1_0379] | -
Copper transport in via permease (no H+) | Cu2+ [periplasm] → Cu2+ [cytosol] | several | - | - | -
Copper (Cu+2) ABC transporter (periplasm) | ATP [cytosol] + H2O [cytosol] + Cu2+ [cytosol] → ADP [cytosol] + Phosphate [cytosol] + H+ [cytosol] + Cu2+ [periplasm] | several | 3.6.3.-, 3.6.3.4, 3.6.3.54 | G_PA14_13170 [MT1_1154] | -
Release of Fe(III) from ferric 2,3-dihydroxybenzoylserine | Ferric 2,3-dihydroxybenzoylserine → Fe3+ + 2,3-dihydroxybenzoylserine | cytosol | - | - | -
Enterochelin transport (secretion periplasm) | H+ [periplasm] + Enterochelin [periplasm] → H+ [cytosol] + Enterochelin [extracellular space] | several | - | G_PA14_65750 [MT1_0908] | -
Enterobactin Fe(III) binding (spontaneous) | Fe3+ + Enterochelin → Fe-enterobactin | extracellular space | - | G_PA_s0001 [PA_s0001] | -
Mercury (Hg+2) transport out via proton antiport (periplasm) | H+ [periplasm] + Hg2+ [cytosol] → H+ [cytosol] + Hg2+ [periplasm] | several | - | G_PA14_12610 [MT1_1013] | -
Magnesium (+2) transport in via diffusion | Magnesium [periplasm] → Magnesium [cytosol] | several | - | G_PA14_52460 [MT1_1894] or G_PA14_12300 [MT1_0963] | -
Manganese (Mn+2) transport out via proton antiport (periplasm) | H+ [periplasm] + Mn2+ [cytosol] → H+ [cytosol] + Mn2+ [periplasm] | several | - | G_PA14_12610 [MT1_1013] | -
Sodium transport out via proton antiport (cytoplasm to periplasm) | H+ [periplasm] + Sodium [cytosol] → H+ [cytosol] + Sodium [periplasm] | several | - | G_PA14_13620 [MT1_0783] or G_PA14_16030 [MT1_3551] | -
Ammonia reversible transport (periplasm) | Ammonium [periplasm] ⇌ Ammonium [cytosol] | several | - | G_PA14_69795 [MT1_4283] or G_PA14_24780 [MT1_3289] | -
NO transport (diffusion) | Nitric oxide [periplasm] ⇌ Nitric oxide [cytosol] | several | - | - | -
O2 transport via diffusion (periplasm) | O2 [periplasm] ⇌ O2 [cytosol] | several | - | G_PA_s0001 [PA_s0001] | -
Phosphate reversible transport via symport (periplasm) | H+ [periplasm] + Phosphate [periplasm] ⇌ Phosphate [cytosol] + H+ [cytosol] | several | - | G_PA14_68780 [MT1_0533] | -
Phosphate transport via ABC system (uptake, periplasm) | ATP [cytosol] + H2O [cytosol] + Phosphate [periplasm] → ADP [cytosol] + 2 Phosphate [cytosol] + H+ [cytosol] | several | 3.6.3.27 | G_PA14_70830 [MT1_0684] and G_PA14_70810 [MT1_0685] and G_PA14_70850 [MT1_0683] and G_PA14_70860 [MT1_0682] | -
Salmochelin S4 Fe III reduction Fe III unloading | Reduced riboflavin + 2 Salmochelin-S4-Fe-III → 2 H+ + Riboflavin + 2 Fe2+ + 2 Salmochelin-S4 | cytosol | - | - | -
Iron (Fe+2) transport out via proton antiport (periplasm) | H+ [periplasm] + Fe2+ [cytosol] → H+ [cytosol] + Fe2+ [periplasm] | several | - | G_PA14_12610 [MT1_1013] | -
Iron (+2) transport in via permease (no H+) | Fe2+ [periplasm] → Fe2+ [cytosol] | several | - | G_PA14_69300 [PA14_69300] | -
Ferroxidase | 4 H+ + O2 + 4 Fe2+ → 2 H2O + 4 Fe3+ | periplasm | 1.16.3.1 | G_PA14_18670 [MT1_1601] | -
Iron (III) transport via ABC system (periplasm to cytoplasm) | ATP [cytosol] + H2O [cytosol] + Fe3+ [periplasm] → ADP [cytosol] + Phosphate [cytosol] + H+ [cytosol] + Fe3+ [cytosol] | several | 3.6.3.30 | G_PA14_68900 [MT1_0642] and G_PA14_68890 [MT1_0643] and G_PA14_18600 [MT1_1598] | -
Salmochelin S4 transport secretion periplasm | H+ [periplasm] + Salmochelin-S4 [periplasm] → H+ [cytosol] + Salmochelin-S4 [extracellular space] | several | - | - | -
Arsenate reductase | 2 Reduced glutathione + Arsenate → H2O + Oxidized glutathione + Arsenite | cytosol | 1.20.4.1 | G_PA14_51980 [MT1_3197] | -
Nitrite transport in via proton symport, reversible (periplasm) | H+ [periplasm] + Nitrite [periplasm] ⇌ H+ [cytosol] + Nitrite [cytosol] | several | - | G_PA14_41510 [MT1_1971] | -
Potassium transport out via proton antiport (periplasm) | H+ [periplasm] + Potassium [cytosol] → H+ [cytosol] + Potassium [periplasm] | several | - | G_PA14_66380 [MT1_0857] | -
Potassium transport in via proton symport (periplasm) | H+ [periplasm] + Potassium [periplasm] → H+ [cytosol] + Potassium [cytosol] | several | - | (G_PA14_00170 [MT1_0278] and G_PA14_40470 [MT1_2779]) or (G_PA14_00170 [MT1_0278] and G_PA14_40470 [MT1_2779]) | -
Nickle (Ni+2) transport out via proton antiport (periplasm) | H+ [periplasm] + Nickel [cytosol] → H+ [cytosol] + Nickel [periplasm] | several | - | G_PA14_12610 [MT1_1013] | -
Nickel transport via ABC system (uptake, periplasm) | ATP [cytosol] + H2O [cytosol] + Nickel [periplasm] → ADP [cytosol] + Phosphate [cytosol] + H+ [cytosol] + Nickel [cytosol] | several | 3.6.3.24 | - | -